W290_S156.asm1 (Gibbons-Lab/2023_cdiff_venturelli), a genome-scale metabolic model of an organism or community that the file does not name: subsystems with one or two reactions
The model file names no subsystems; reactions are grouped by the subsystem or pathway that their identifiers have in BiGG, VMH, KEGG or MetaCyc, so a group may be only a fragment of its pathway.

Ubiquinone and other terpenoid-quinone biosynthesis
- 2-Oxoglutarate + H+ + Isochorismate ⇌ 2-Succinyl-6-hydroxy-2,4-cyclohexadiene-1-carboxylate + CO2 + Pyruvate in the cytosol. 2 succinyl 6 hydroxy 2 4 cyclohexadiene 1 carboxylate synthase (EC 2.2.1.9, 2.5.1.64, 4.1.1.71, 4.1.3.-, 4.2.99.20), no gene assigned.
- All-trans-Heptaprenyl diphosphate + Isopentenyl diphosphate → All-trans-Octaprenyl diphosphate + Diphosphate in the cytosol. R05611, no gene assigned.

Urea cycle and metabolism of amino groups
- 4-Aminobutanal + H2O + NADP+ ⇌ 4-Aminobutanoate + 2 H+ + NADPH in the cytosol. 4-Aminobutyraldehyde:NAD+ oxidoreductase (EC 1.2.1.3), no gene assigned.

Transport, ABC system
- 4-Aminobutanoate [periplasm] + ATP [cytosol] + H2O [cytosol] → 4-Aminobutanoate [cytosol] + ADP [cytosol] + H+ [cytosol] + Phosphate [cytosol]. GABA transport via ABC system  periplasm, encoded by W290_S156_k141_78_7.

Aromatic Acid Breakdown
- 4-Hydroxyphenylacetaldehyde + H2O + NAD+ ⇌ 4-Hydroxyphenylacetate + 2 H+ + NADH in the cytosol. Aldehyde dehydrogenase  4 hydroxyphenylacetaldehyde  NAD (EC 1.2.1.53), encoded by W290_S156_k141_133_132.
- 5-Carboxy-2-oxohept-3-enedioate + H+ → 2-Hydroxyhepta-2-4-dienedioate + CO2 in the cytosol. OPET decarboxylase, encoded by W290_S156_k141_11_34.

Cofactor and Prosthetic Group Biosynthesis, Thiamine Metabolism
- 4-Hydroxy-benzyl alcohol + NAD+ ⇌ 4-Hydroxybenzaldehyde + H+ + NADH in the cytosol. 4 hydroxy benzyl alcohol dehydrogenase, no gene assigned.

Energy Production and Conversion
- H2O + Salicin 6-phosphate ⇌ 2-(Hydroxymethyl)phenol + Beta D glucose 6 phosphate in the cytosol. Salicin 6-phosphate glucohydrolase, encoded by W290_S156_k141_150_108.

Methylglyoxal Metabolism
- Aminoacetone + H2O + O2 → Hydrogen peroxide + Methylglyoxal + Ammonium in the cytosol. Aminoacetone:oxygen oxidoreductase(deaminating)(flavin-containing) (EC 1.4.3.21, 1.4.3.4, 1.4.3.6), no gene assigned.
- Dihydroxyacetone phosphate → Methylglyoxal + Phosphate in the cytosol. Methylglyoxal synthase (EC 4.2.3.3), encoded by W290_S156_k141_126_82 (can also be spontaneous).

Carbohydrate Metabolism
- Arbutin 6-phosphate + H2O → Beta D glucose 6 phosphate + Hydroquinone in the cytosol. Arbutin 6-phosphate glucohydrolase, encoded by W290_S156_k141_150_108.
- N-Acetyl-D-mannosamine + ATP → N-Acetyl-D-mannosamine 6-phosphate + ADP + H+ in the cytosol. N-acetyl-D-mannosamine kinase, encoded by W290_S156_k141_105_262.

Riboflavin metabolism
- FMN C17H19N4O9P + H2O → Phosphate + Riboflavin C17H20N4O6 in the cytosol. Acid phosphatase (FMN) (EC 3.1.3.102, 3.1.3.2), encoded by W290_S156_k141_104_23.

Vitamins & Cofactor Biosynthesis
- Adenosyl cobinamide + H2O ⇌ Adenosyl-cobyric acid + 1-Aminopropan-2-ol in the cytosol. MNXR85327 (EC 3.5.1.90), no gene assigned.

Nucleotides
- ADPglucose + H2O → AMP + D-Glucose 1-phosphate + 2 H+ in the cytosol. ADPglucose diphosphatase (EC 3.6.1.13, 3.6.1.21, 3.6.1.9), encoded by W290_S156_k141_122_57.

aminophosphonate metabolism
- 2-Aminoethylphosphonate + Pyruvate → Phosphonoacetaldehyde + L-Alanine + H+ in the cytosol. 2 aminoethylphosphonate pyruvate transaminase (EC 2.6.1.37), encoded by W290_S156_k141_150_275 and W290_S156_k141_78_84.
- Phosphonoacetaldehyde + H2O → Acetaldehyde + Phosphate in the cytosol. Phosphonoacetaldehyde hydrolase (EC 3.11.1.1), encoded by W290_S156_k141_150_275.

Coenzymes and prosthetic groups
- 5-amino-1-(5-phospho-D-ribosyl)imidazole + H2O → 4-Amino-5-hydroxymethyl-2-methylpyrimidine + Glycolaldehyde + 0.5 O2 + Phosphate in the cytosol. 4 amino 5 hydroxymethyl 2 methylpyrimidine synthetase, encoded by W290_S156_k141_153_36.

IMP Biosynthesis
- 5-amino-1-(5-phospho-D-ribosyl)imidazole + CO2 ⇌ 5-amino-1-(5-phospho-D-ribosyl)imidazole-4-carboxylate + H+ in the cytosol. Phosphoribosylaminoimidazole carboxylase (EC 4.1.1.21), encoded by W290_S156_k141_102_109.

Nicotinate and nicotinamide metabolism
- L-Aspartate + NAD+ → 2 H+ + Iminoaspartate + NADH in the cytosol. L-aspartate oxidase (EC 1.4.1.21), encoded by W290_S156_k141_153_153.
- L-Aspartate + NADP+ → 2 H+ + Iminoaspartate + NADPH in the cytosol. L-aspartate oxidase (EC 1.4.1.21), encoded by W290_S156_k141_153_153.

Lysine degradation
- Acetoacetate + Butanoyl-CoA → Acetoacetyl-CoA + Butyrate (n-C4:0) in the cytosol. BUTCT2, encoded by W290_S156_k141_94_163 and W290_S156_k141_94_164.

ROS Detoxification
- 2 Hydrogen peroxide → 2 H2O + O2 in the cytosol. Catalase (EC 1.11.1.21, 1.11.1.6), encoded by W290_S156_k141_125_4.
- 2 H+ + 2 Superoxide anion → Hydrogen peroxide + O2 in the cytosol. Superoxide dismutase (EC 1.15.1.1), encoded by W290_S156_k141_134_30.

Cell Envelope Biosynthesis, Cellulose Metabolism
- H2O [cytosol] + 4 UDPglucose [cytosol] → Cellulose (n=4 repeating units) [periplasm] + 4 H+ [cytosol] + 4 UDP [cytosol]. Cellulose synthase  UDP forming, encoded by W290_S156_k141_94_29.

Other Amino Acid Metabolism
- Choline + NAD+ → Betaine aldehyde + H+ + NADH in the cytosol. Choline dehydrogenase (EC 1.1.1.1), encoded by W290_S156_k141_150_179.

Other function
- Choline + FAD → Betaine aldehyde + FADH2 in the cytosol. Choline dehydrogenase  FAD dependent (EC 1.1.99.1), encoded by W290_S156_k141_150_83.

Sulfite metabolism
- Hydrogen cyanide + Thiosulfate → H+ + Sulfite + Thiocyanate in the cytosol. Cyanide sulfurtransferase (EC 2.8.1.1), encoded by W290_S156_k141_102_12 or W290_S156_k141_125_36.
- Mercaptopyruvate + Sulfite → Pyruvate + Thiosulfate in the cytosol. 3-Mercaptopyruvate:Cyanide Sulfurtransferase, encoded by W290_S156_k141_102_12 or W290_S156_k141_125_36.

Aromatic Compounds Degradation, Phenylacetyl CoA Catabolom
- 2 Ferricytochrome c C42H52FeN8O6S2 [cytosol] + Reduced pyrroloquinoline-quinone [periplasm] → 2 Ferrocytochrome c C42H53FeN8O6S2 [cytosol] + Pyrroloquinoline-quinone [periplasm]. Cytochrome c reductase  pqq dependent, no gene assigned.
- H2O + Phenethylamine + Pyrroloquinoline-quinone → Ammonium + Phenylacetaldehyde + Reduced pyrroloquinoline-quinone in the periplasm. Phenethylamine pqq  oxidoreductase  deaminating, encoded by W290_S156_k141_104_38.

Folate biosynthesis
- 4-aminobenzoate-glutamate + H2O + H+ ⇌ 4-Aminobenzoate + D-Glutamate in the cytosol. DACL, encoded by W290_S156_k141_150_2 or W290_S156_k141_150_264.

Polyprenyl Metabolism
- Farnesyl diphosphate + 7 Isopentenyl diphosphate → (E,E,E,E,E,E,E,Z,Z) Decaprenyl diphosphate + 7 Diphosphate in the cytosol. DCPDPS, no gene assigned.
- (E,E,E,E,E,E,E,Z,Z) Decaprenyl diphosphate + Isopentenyl diphosphate + H+ → Diphosphate + Undecaprenyl diphosphate in the cytosol. UDPDPS2, no gene assigned.

Energy Metabolism
- FADH2 + Menaquinone 8 → FAD + Menaquinol 8 in the cytosol. Menaquinone:FAD oxidoreductase, encoded by W290_S156_k141_103_54.

Methane metabolism
- Formate + NAD+ → CO2 + NADH in the cytosol. Formate dehydrogenase (EC 1.2.1.2), encoded by W290_S156_k141_105_143 or W290_S156_k141_105_144.

Iron uptake and metabolism
- Iron (Fe3+) + Pyoverdine P putida specific ⇌ Ferrypyoverdine P putida KT2440 specific in the extracellular space. Ferripyoverdine complex formation  P putida KT2440 specific, spontaneous (no gene).

Cholesterol metabolism
- Farnesyl diphosphate + Isopentenyl diphosphate → Geranylgeranyl diphosphate + Diphosphate in the cytosol. Farnesyltranstransferase (EC 2.5.1.29), encoded by W290_S156_k141_126_29.
- Acetoacetyl-CoA + Acetyl-CoA + H2O → CoA + H+ + Hydroxymethylglutaryl CoA in the cytosol. Hydroxymethylglutaryl CoA synthase (EC 2.3.3.10), no gene assigned.

Putative Transporters
- 4-Aminobutanoate [cytosol] + L-Glutamate [extracellular space] ⇌ 4-Aminobutanoate [extracellular space] + L-Glutamate [cytosol]. 4-aminobutyrate/glutamate antiport, encoded by W290_S156_k141_94_95.

Nucleotide Metabolism
- ATP + L-Glutamate + TRNA (Glu) → AMP + L-Glutamyl-tRNA(Glu) + Diphosphate in the cytosol. Glutamyl-tRNA synthetase, no gene assigned.

Glyoxylate Metabolism
- ATP + (R)-Glycerate → 3-Phospho-D-glycerate + ADP + H+ in the cytosol. Glycerate kinase (EC 2.7.1.31), encoded by W290_S156_k141_150_103.

Glutathione metabolism
- Reduced glutathione + H2O → Cys Gly + L-Glutamate in the cytosol. Glutathione hydralase (periplasmic) (EC 3.4.19.13), encoded by W290_S156_k141_125_37.

Nitrite metabolism
- 2 H+ + Hydroxylamine + NADH ⇌ H2O + NAD+ + Ammonium in the cytosol. Hydroxylamine reductase (EC 1.7.1.10, 1.7.99.1), encoded by W290_S156_k141_133_92.
- Reduced ferredoxin + 2 H+ + Nitrate → Oxidized ferredoxin + H2O + Nitrite in the cytosol. NAR_syn_2, encoded by W290_S156_k141_133_104.

Teichoic acid biosynthesis
- All trans Hexaprenyl diphosphate + Isopentenyl diphosphate → All-trans-Heptaprenyl diphosphate + Diphosphate in the cytosol. Trans-hexaprenyltranstransferase (EC 2.5.1.-), no gene assigned.

Tyrosine metabolism
- 2-Hydroxyhepta-2-4-dienedioate ⇌ 2-Oxohept-3-ene-1,7-dioate in the cytosol. 2-hydroxyhepta-2,4-diene-1,7-dioate isomerase, encoded by W290_S156_k141_11_34.
- 2-Oxohept-3-ene-1,7-dioate + H2O → 2,4-Dihydroxyhept-2-enedioate in the cytosol. 2-oxo-hept-3-ene-1,7-dioate hydratase (EC 4.2.1.-), no gene assigned.

Citrate cycle (TCA cycle)
- Isocitrate + NAD+ ⇌ 2-Oxoglutarate + CO2 + NADH in the cytosol. Isocitrate dehydrogenase (NAD) (EC 1.1.1.286, 1.1.1.41), encoded by W290_S156_k141_11_40.

Fatty acid elongation
- Acetyl-CoA + 20 H+ + 7 Malonyl CoA + 14 NADPH → 7 CO2 + 8 CoA + 6 H2O + Hexadecanoate (n-C16:0) + 14 NADP+ in the cytosol. B-ketoacyl synthetase (palmitate, n-C16:0) (EC 2.3.1.41, 2.3.1.85), encoded by W290_S156_k141_68_9.

Anaplerotic Reactions
- L-Malate + NAD+ → CO2 + NADH + Pyruvate in the cytosol. Malic enzyme (NAD) (EC 1.1.1.38, 1.1.1.39), encoded by W290_S156_k141_99_30.
- H2O + Diphosphate → H+ + 2 Phosphate in the cytosol. Inorganic diphosphatase (EC 3.6.1.1), encoded by W290_S156_k141_103_19.

Cysteine and methionine metabolism
- L-Methionine ⇌ D-Methionine in the cytosol. METRR, encoded by W290_S156_k141_103_70 or W290_S156_k141_118_57 or W290_S156_k141_150_305.

NAD Metabolism
- ATP + Deamino-NAD+ + L-Glutamine + H2O → AMP + L-Glutamate + H+ + NAD+ + Diphosphate in the cytosol. Nicotinate-mononucleotide adenylyltransferase (EC 6.3.5.1), encoded by W290_S156_k141_78_138.

Channel-type facilitator
- Nitrite [cytosol] ⇌ Nitrite [extracellular space]. Nitrite transport, extracellular, encoded by W290_S156_k141_105_256 or W290_S156_k141_133_158.
- Zinc [extracellular space] → Zinc [cytosol]. Cation Diffusion Facilitator (Cdf) Tcdb:2.A.4.2.3, encoded by W290_S156_k141_105_96 or W290_S156_k141_118_227 or W290_S156_k141_126_143 or W290_S156_k141_133_43 or W290_S156_k141_150_293 or W290_S156_k141_75_108 or W290_S156_k141_99_56.

Other
- H+ + Ammonia ⇌ Ammonium in the cytosol. Ammomnium proton dissociation, spontaneous (no gene).

Biomass and maintenance functions
- ATP + H2O → ADP + H+ + Phosphate in the cytosol. Nucleoside-triphosphatase (ATP) (EC 3.6.1.15, 3.6.1.3, 3.6.1.5, 3.6.1.8, 3.6.3.1, 3.6.3.10, 3.6.3.11, 3.6.3.12, 3.6.3.14, 3.6.3.15, 3.6.3.16, 3.6.3.17, 3.6.3.18, 3.6.3.19, 3.6.3.2, 3.6.3.20, 3.6.3.21, 3.6.3.22, 3.6.3.23, 3.6.3.24, 3.6.3.25, 3.6.3.26, 3.6.3.27, 3.6.3.28, 3.6.3.29, 3.6.3.3, 3.6.3.30, 3.6.3.31, 3.6.3.32, 3.6.3.33, 3.6.3.34, 3.6.3.35, 3.6.3.36, 3.6.3.37, 3.6.3.38, 3.6.3.39, 3.6.3.4, 3.6.3.40, 3.6.3.41, 3.6.3.42, 3.6.3.43, 3.6.3.44, 3.6.3.46, 3.6.3.47, 3.6.3.48, 3.6.3.49, 3.6.3.5, 3.6.3.50, 3.6.3.51, 3.6.3.52, 3.6.3.53, 3.6.3.54, 3.6.3.6, 3.6.3.7, 3.6.3.8, 3.6.3.9, 3.6.4.1, 3.6.4.10, 3.6.4.11, 3.6.4.12, 3.6.4.13, 3.6.4.2, 3.6.4.3, 3.6.4.4, 3.6.4.5, 3.6.4.6, 3.6.4.7, 3.6.4.8, 3.6.4.9), encoded by W290_S156_k141_105_180 or W290_S156_k141_153_58.
- ATP + H2O → ADP + H+ + Phosphate in the cytosol. ATP maintenance requirement (EC 3.6.1.15, 3.6.1.3, 3.6.1.5), no gene assigned.

Photorespiration/Glyoxylate Degredation
- H+ + Oxalate → CO2 + Formate in the cytosol. Oxalate decarboxylase (EC 4.1.1.2), encoded by W290_S156_k141_133_188.

Vitamin B6 metabolism
- 2-Oxoglutarate + Pyridoxamine 5'-phosphate → D-Glutamate + Pyridoxal 5'-phosphate in the cytosol. P52O, no gene assigned.
- Pyridoxamine + Pyruvate ⇌ L-Alanine + Pyridoxal in the cytosol. Pyridoxamine-pyruvic transaminase, no gene assigned.

TCA cycle
- ATP + Bicarbonate + Pyruvate → ADP + H+ + Oxaloacetate + Phosphate in the cytosol. Pyruvate carboxylase (EC 6.4.1.1), encoded by W290_S156_k141_123_3.
- Dihydrolipoamide + NAD+ → H+ + Lipoamide + NADH in the cytosol. Pyruvate dehydrogenase (dihydrolipoamide dehydrogenase) reversible (EC 1.8.1.4), encoded by W290_S156_k141_150_176.

Gluconeogenesis
- H+ + Lipoamide + Pyruvate → S-Acetyldihydrolipoamide + CO2 in the cytosol. Pyruvate dehydrogenase (lipoamide) (EC 1.2.4.1), no gene assigned.
- S-Acetyldihydrolipoamide + CoA ⇌ Acetyl-CoA + Dihydrolipoamide in the cytosol. Pyruvate dehydrogenase (dihydrolipoamide) reversible (EC 2.3.1.12, 2.3.1.168), no gene assigned.

CoA Biosynthesis
- D-4'-Phosphopantothenate + ATP + L-Cysteine → N-((R)-4-Phosphopantothenoyl)-L-cysteine + AMP + H+ + Diphosphate in the cytosol. 4'-Phosphopantothenate:L-cysteine ligase (EC 6.3.2.5), encoded by W290_S156_k141_94_71.

Translation
- Alpha-D-Ribose 5-phosphate + Uracil → H2O + Pseudouridine 5 phosphate in the cytosol. Pseudouridylate synthase, no gene assigned.

Aminosugar metabolism
- H2O + UDP-N-acetyl-D-glucosamine ⇌ N-Acetyl-D-mannosamine + H+ + UDP in the cytosol. UDP-N-acetyl-D-glucosamine 2-epimerase (Hydrolysis) (EC 3.2.1.183, 5.1.3.14, 5.1.3.7), encoded by W290_S156_k141_99_2.

Amino sugar and nucleotide sugar metabolism
- H+ + NADH + UDP-N-acetyl-3-O-(1-carboxyvinyl)-D-glucosamine → NAD+ + UDP-N-acetylmuramate in the cytosol. UAGHD, encoded by W290_S156_k141_105_255.

Aromatic Compound degradation
- 4-Hydroxybenzaldehyde + H2O + NAD+ ⇌ 4-Hydroxybenzoate + 2 H+ + NADH in the cytosol. 4-hydroxybenzaldehyde dehydrogenase (EC 1.2.1.28, 1.2.1.64), no gene assigned.